# Protein kinase C gamma type (gene PRKCG, UniProt P05129, HMDBP01479, locus 19q13.4); also called PKC-gamma (part 2 of 2)

Organism: Homo sapiens

## Associated metabolites
DG(22:0/22:0/0:0); DG(22:0/22:1(13Z)/0:0); DG(22:0/22:2(13Z,16Z)/0:0); DG(22:0/22:4(7Z,10Z,13Z,16Z)/0:0); DG(22:0/22:5(4Z,7Z,10Z,13Z,16Z)/0:0); DG(22:0/22:5(7Z,10Z,13Z,16Z,19Z)/0:0); DG(22:0/22:6(4Z,7Z,10Z,13Z,16Z,19Z)/0:0); DG(22:0/24:0/0:0); DG(22:0/24:1(15Z)/0:0); DG(22:1(13Z)/14:0/0:0); DG(22:1(13Z)/14:1(9Z)/0:0); DG(22:1(13Z)/15:0/0:0); DG(22:1(13Z)/16:0/0:0); DG(22:1(13Z)/16:1(9Z)/0:0); DG(22:1(13Z)/18:0/0:0); DG(22:1(13Z)/18:1(11Z)/0:0); DG(22:1(13Z)/18:1(9Z)/0:0); DG(22:1(13Z)/18:2(9Z,12Z)/0:0); DG(22:1(13Z)/18:3(6Z,9Z,12Z)/0:0); DG(22:1(13Z)/18:3(9Z,12Z,15Z)/0:0); DG(22:1(13Z)/18:4(6Z,9Z,12Z,15Z)/0:0); DG(22:1(13Z)/20:0/0:0); DG(22:1(13Z)/20:1(11Z)/0:0); DG(22:1(13Z)/20:2(11Z,14Z)/0:0); DG(22:1(13Z)/20:3(5Z,8Z,11Z)/0:0); DG(22:1(13Z)/20:3(8Z,11Z,14Z)/0:0); DG(22:1(13Z)/20:4(5Z,8Z,11Z,14Z)/0:0); DG(22:1(13Z)/20:4(8Z,11Z,14Z,17Z)/0:0); DG(22:1(13Z)/20:5(5Z,8Z,11Z,14Z,17Z)/0:0); DG(22:1(13Z)/22:0/0:0); DG(22:1(13Z)/22:1(13Z)/0:0); DG(22:1(13Z)/22:2(13Z,16Z)/0:0); DG(22:1(13Z)/22:4(7Z,10Z,13Z,16Z)/0:0); DG(22:1(13Z)/22:5(4Z,7Z,10Z,13Z,16Z)/0:0); DG(22:1(13Z)/22:5(7Z,10Z,13Z,16Z,19Z)/0:0); DG(22:1(13Z)/22:6(4Z,7Z,10Z,13Z,16Z,19Z)/0:0); DG(22:1(13Z)/24:0/0:0); DG(22:1(13Z)/24:1(15Z)/0:0); DG(22:2(13Z,16Z)/14:0/0:0); DG(22:2(13Z,16Z)/14:1(9Z)/0:0); DG(22:2(13Z,16Z)/15:0/0:0); DG(22:2(13Z,16Z)/16:0/0:0); DG(22:2(13Z,16Z)/16:1(9Z)/0:0); DG(22:2(13Z,16Z)/18:0/0:0); DG(22:2(13Z,16Z)/18:1(11Z)/0:0); DG(22:2(13Z,16Z)/18:1(9Z)/0:0); DG(22:2(13Z,16Z)/18:2(9Z,12Z)/0:0); DG(22:2(13Z,16Z)/18:3(6Z,9Z,12Z)/0:0); DG(22:2(13Z,16Z)/18:3(9Z,12Z,15Z)/0:0); DG(22:2(13Z,16Z)/18:4(6Z,9Z,12Z,15Z)/0:0); DG(22:2(13Z,16Z)/20:0/0:0); DG(22:2(13Z,16Z)/20:1(11Z)/0:0); DG(22:2(13Z,16Z)/20:2(11Z,14Z)/0:0); DG(22:2(13Z,16Z)/20:3(5Z,8Z,11Z)/0:0); DG(22:2(13Z,16Z)/20:3(8Z,11Z,14Z)/0:0); DG(22:2(13Z,16Z)/20:4(5Z,8Z,11Z,14Z)/0:0); DG(22:2(13Z,16Z)/20:4(8Z,11Z,14Z,17Z)/0:0); DG(22:2(13Z,16Z)/20:5(5Z,8Z,11Z,14Z,17Z)/0:0); DG(22:2(13Z,16Z)/22:0/0:0); DG(22:2(13Z,16Z)/22:1(13Z)/0:0); DG(22:2(13Z,16Z)/22:2(13Z,16Z)/0:0); DG(22:2(13Z,16Z)/22:4(7Z,10Z,13Z,16Z)/0:0); DG(22:2(13Z,16Z)/22:5(4Z,7Z,10Z,13Z,16Z)/0:0); DG(22:2(13Z,16Z)/22:5(7Z,10Z,13Z,16Z,19Z)/0:0); DG(22:2(13Z,16Z)/22:6(4Z,7Z,10Z,13Z,16Z,19Z)/0:0); DG(22:2(13Z,16Z)/24:0/0:0); DG(22:2(13Z,16Z)/24:1(15Z)/0:0); DG(22:4(7Z,10Z,13Z,16Z)/14:0/0:0); DG(22:4(7Z,10Z,13Z,16Z)/14:1(9Z)/0:0); DG(22:4(7Z,10Z,13Z,16Z)/15:0/0:0); DG(22:4(7Z,10Z,13Z,16Z)/16:0/0:0); DG(22:4(7Z,10Z,13Z,16Z)/16:1(9Z)/0:0); DG(22:4(7Z,10Z,13Z,16Z)/18:0/0:0); DG(22:4(7Z,10Z,13Z,16Z)/18:1(11Z)/0:0); DG(22:4(7Z,10Z,13Z,16Z)/18:1(9Z)/0:0); DG(22:4(7Z,10Z,13Z,16Z)/18:2(9Z,12Z)/0:0); DG(22:4(7Z,10Z,13Z,16Z)/18:3(6Z,9Z,12Z)/0:0); DG(22:4(7Z,10Z,13Z,16Z)/18:3(9Z,12Z,15Z)/0:0); DG(22:4(7Z,10Z,13Z,16Z)/18:4(6Z,9Z,12Z,15Z)/0:0); DG(22:4(7Z,10Z,13Z,16Z)/20:0/0:0); DG(22:4(7Z,10Z,13Z,16Z)/20:1(11Z)/0:0); DG(22:4(7Z,10Z,13Z,16Z)/20:2(11Z,14Z)/0:0); DG(22:4(7Z,10Z,13Z,16Z)/20:3(5Z,8Z,11Z)/0:0); DG(22:4(7Z,10Z,13Z,16Z)/20:3(8Z,11Z,14Z)/0:0); DG(22:4(7Z,10Z,13Z,16Z)/20:4(5Z,8Z,11Z,14Z)/0:0); DG(22:4(7Z,10Z,13Z,16Z)/20:4(8Z,11Z,14Z,17Z)/0:0); DG(22:4(7Z,10Z,13Z,16Z)/20:5(5Z,8Z,11Z,14Z,17Z)/0:0); DG(22:4(7Z,10Z,13Z,16Z)/22:0/0:0); DG(22:4(7Z,10Z,13Z,16Z)/22:1(13Z)/0:0); DG(22:4(7Z,10Z,13Z,16Z)/22:2(13Z,16Z)/0:0); DG(22:4(7Z,10Z,13Z,16Z)/22:4(7Z,10Z,13Z,16Z)/0:0); DG(22:4(7Z,10Z,13Z,16Z)/22:5(4Z,7Z,10Z,13Z,16Z)/0:0); DG(22:4(7Z,10Z,13Z,16Z)/22:5(7Z,10Z,13Z,16Z,19Z)/0:0); DG(22:4(7Z,10Z,13Z,16Z)/22:6(4Z,7Z,10Z,13Z,16Z,19Z)/0:0); DG(22:4(7Z,10Z,13Z,16Z)/24:0/0:0); DG(22:4(7Z,10Z,13Z,16Z)/24:1(15Z)/0:0); DG(22:5(4Z,7Z,10Z,13Z,16Z)/14:0/0:0); DG(22:5(4Z,7Z,10Z,13Z,16Z)/14:1(9Z)/0:0); DG(22:5(4Z,7Z,10Z,13Z,16Z)/15:0/0:0); DG(22:5(4Z,7Z,10Z,13Z,16Z)/16:0/0:0); DG(22:5(4Z,7Z,10Z,13Z,16Z)/16:1(9Z)/0:0); DG(22:5(4Z,7Z,10Z,13Z,16Z)/18:0/0:0); DG(22:5(4Z,7Z,10Z,13Z,16Z)/18:1(11Z)/0:0); DG(22:5(4Z,7Z,10Z,13Z,16Z)/18:1(9Z)/0:0); DG(22:5(4Z,7Z,10Z,13Z,16Z)/18:2(9Z,12Z)/0:0); DG(22:5(4Z,7Z,10Z,13Z,16Z)/18:3(6Z,9Z,12Z)/0:0); DG(22:5(4Z,7Z,10Z,13Z,16Z)/18:3(9Z,12Z,15Z)/0:0); DG(22:5(4Z,7Z,10Z,13Z,16Z)/18:4(6Z,9Z,12Z,15Z)/0:0); DG(22:5(4Z,7Z,10Z,13Z,16Z)/20:0/0:0); DG(22:5(4Z,7Z,10Z,13Z,16Z)/20:1(11Z)/0:0); DG(22:5(4Z,7Z,10Z,13Z,16Z)/20:2(11Z,14Z)/0:0); DG(22:5(4Z,7Z,10Z,13Z,16Z)/20:3(5Z,8Z,11Z)/0:0); DG(22:5(4Z,7Z,10Z,13Z,16Z)/20:3(8Z,11Z,14Z)/0:0); DG(22:5(4Z,7Z,10Z,13Z,16Z)/20:4(5Z,8Z,11Z,14Z)/0:0); DG(22:5(4Z,7Z,10Z,13Z,16Z)/20:4(8Z,11Z,14Z,17Z)/0:0); DG(22:5(4Z,7Z,10Z,13Z,16Z)/20:5(5Z,8Z,11Z,14Z,17Z)/0:0); DG(22:5(4Z,7Z,10Z,13Z,16Z)/22:0/0:0); DG(22:5(4Z,7Z,10Z,13Z,16Z)/22:1(13Z)/0:0); DG(22:5(4Z,7Z,10Z,13Z,16Z)/22:2(13Z,16Z)/0:0); DG(22:5(4Z,7Z,10Z,13Z,16Z)/22:4(7Z,10Z,13Z,16Z)/0:0); DG(22:5(4Z,7Z,10Z,13Z,16Z)/22:5(4Z,7Z,10Z,13Z,16Z)/0:0); DG(22:5(4Z,7Z,10Z,13Z,16Z)/22:5(7Z,10Z,13Z,16Z,19Z)/0:0); DG(22:5(4Z,7Z,10Z,13Z,16Z)/22:6(4Z,7Z,10Z,13Z,16Z,19Z)/0:0); DG(22:5(4Z,7Z,10Z,13Z,16Z)/24:0/0:0); DG(22:5(4Z,7Z,10Z,13Z,16Z)/24:1(15Z)/0:0); DG(22:5(7Z,10Z,13Z,16Z,19Z)/14:0/0:0); DG(22:5(7Z,10Z,13Z,16Z,19Z)/14:1(9Z)/0:0); DG(22:5(7Z,10Z,13Z,16Z,19Z)/15:0/0:0); DG(22:5(7Z,10Z,13Z,16Z,19Z)/16:0/0:0); DG(22:5(7Z,10Z,13Z,16Z,19Z)/16:1(9Z)/0:0); DG(22:5(7Z,10Z,13Z,16Z,19Z)/18:0/0:0); DG(22:5(7Z,10Z,13Z,16Z,19Z)/18:1(11Z)/0:0); DG(22:5(7Z,10Z,13Z,16Z,19Z)/18:1(9Z)/0:0); DG(22:5(7Z,10Z,13Z,16Z,19Z)/18:2(9Z,12Z)/0:0); DG(22:5(7Z,10Z,13Z,16Z,19Z)/18:3(6Z,9Z,12Z)/0:0); DG(22:5(7Z,10Z,13Z,16Z,19Z)/18:3(9Z,12Z,15Z)/0:0); DG(22:5(7Z,10Z,13Z,16Z,19Z)/18:4(6Z,9Z,12Z,15Z)/0:0); DG(22:5(7Z,10Z,13Z,16Z,19Z)/20:0/0:0); DG(22:5(7Z,10Z,13Z,16Z,19Z)/20:1(11Z)/0:0); DG(22:5(7Z,10Z,13Z,16Z,19Z)/20:2(11Z,14Z)/0:0); DG(22:5(7Z,10Z,13Z,16Z,19Z)/20:3(5Z,8Z,11Z)/0:0); DG(22:5(7Z,10Z,13Z,16Z,19Z)/20:3(8Z,11Z,14Z)/0:0); DG(22:5(7Z,10Z,13Z,16Z,19Z)/20:4(5Z,8Z,11Z,14Z)/0:0); DG(22:5(7Z,10Z,13Z,16Z,19Z)/20:4(8Z,11Z,14Z,17Z)/0:0); DG(22:5(7Z,10Z,13Z,16Z,19Z)/20:5(5Z,8Z,11Z,14Z,17Z)/0:0); DG(22:5(7Z,10Z,13Z,16Z,19Z)/22:0/0:0); DG(22:5(7Z,10Z,13Z,16Z,19Z)/22:1(13Z)/0:0); DG(22:5(7Z,10Z,13Z,16Z,19Z)/22:2(13Z,16Z)/0:0); DG(22:5(7Z,10Z,13Z,16Z,19Z)/22:4(7Z,10Z,13Z,16Z)/0:0); DG(22:5(7Z,10Z,13Z,16Z,19Z)/22:5(4Z,7Z,10Z,13Z,16Z)/0:0); DG(22:5(7Z,10Z,13Z,16Z,19Z)/22:5(7Z,10Z,13Z,16Z,19Z)/0:0); DG(22:5(7Z,10Z,13Z,16Z,19Z)/22:6(4Z,7Z,10Z,13Z,16Z,19Z)/0:0); DG(22:5(7Z,10Z,13Z,16Z,19Z)/24:0/0:0); DG(22:5(7Z,10Z,13Z,16Z,19Z)/24:1(15Z)/0:0); DG(22:6(4Z,7Z,10Z,13Z,16Z,19Z)/14:0/0:0); DG(22:6(4Z,7Z,10Z,13Z,16Z,19Z)/14:1(9Z)/0:0); DG(22:6(4Z,7Z,10Z,13Z,16Z,19Z)/15:0/0:0); DG(22:6(4Z,7Z,10Z,13Z,16Z,19Z)/16:0/0:0); DG(22:6(4Z,7Z,10Z,13Z,16Z,19Z)/16:1(9Z)/0:0); DG(22:6(4Z,7Z,10Z,13Z,16Z,19Z)/18:0/0:0); DG(22:6(4Z,7Z,10Z,13Z,16Z,19Z)/18:1(11Z)/0:0); DG(22:6(4Z,7Z,10Z,13Z,16Z,19Z)/18:1(9Z)/0:0); DG(22:6(4Z,7Z,10Z,13Z,16Z,19Z)/18:2(9Z,12Z)/0:0); DG(22:6(4Z,7Z,10Z,13Z,16Z,19Z)/18:3(6Z,9Z,12Z)/0:0); DG(22:6(4Z,7Z,10Z,13Z,16Z,19Z)/18:3(9Z,12Z,15Z)/0:0); DG(22:6(4Z,7Z,10Z,13Z,16Z,19Z)/18:4(6Z,9Z,12Z,15Z)/0:0); DG(22:6(4Z,7Z,10Z,13Z,16Z,19Z)/20:0/0:0); DG(22:6(4Z,7Z,10Z,13Z,16Z,19Z)/20:1(11Z)/0:0); DG(22:6(4Z,7Z,10Z,13Z,16Z,19Z)/20:2(11Z,14Z)/0:0); DG(22:6(4Z,7Z,10Z,13Z,16Z,19Z)/20:3(5Z,8Z,11Z)/0:0); DG(22:6(4Z,7Z,10Z,13Z,16Z,19Z)/20:3(8Z,11Z,14Z)/0:0); DG(22:6(4Z,7Z,10Z,13Z,16Z,19Z)/20:4(5Z,8Z,11Z,14Z)/0:0); DG(22:6(4Z,7Z,10Z,13Z,16Z,19Z)/20:4(8Z,11Z,14Z,17Z)/0:0); DG(22:6(4Z,7Z,10Z,13Z,16Z,19Z)/20:5(5Z,8Z,11Z,14Z,17Z)/0:0); DG(22:6(4Z,7Z,10Z,13Z,16Z,19Z)/22:0/0:0); DG(22:6(4Z,7Z,10Z,13Z,16Z,19Z)/22:1(13Z)/0:0); DG(22:6(4Z,7Z,10Z,13Z,16Z,19Z)/22:2(13Z,16Z)/0:0); DG(22:6(4Z,7Z,10Z,13Z,16Z,19Z)/22:4(7Z,10Z,13Z,16Z)/0:0); DG(22:6(4Z,7Z,10Z,13Z,16Z,19Z)/22:5(4Z,7Z,10Z,13Z,16Z)/0:0); DG(22:6(4Z,7Z,10Z,13Z,16Z,19Z)/22:5(7Z,10Z,13Z,16Z,19Z)/0:0); DG(22:6(4Z,7Z,10Z,13Z,16Z,19Z)/22:6(4Z,7Z,10Z,13Z,16Z,19Z)/0:0); DG(22:6(4Z,7Z,10Z,13Z,16Z,19Z)/24:0/0:0); DG(22:6(4Z,7Z,10Z,13Z,16Z,19Z)/24:1(15Z)/0:0); DG(24:0/14:0/0:0); DG(24:0/14:1(9Z)/0:0); DG(24:0/15:0/0:0); DG(24:0/16:0/0:0); DG(24:0/16:1(9Z)/0:0); DG(24:0/18:0/0:0); DG(24:0/18:1(11Z)/0:0); DG(24:0/18:1(9Z)/0:0); DG(24:0/18:2(9Z,12Z)/0:0); DG(24:0/18:3(6Z,9Z,12Z)/0:0); DG(24:0/18:3(9Z,12Z,15Z)/0:0); DG(24:0/18:4(6Z,9Z,12Z,15Z)/0:0); DG(24:0/20:0/0:0); DG(24:0/20:1(11Z)/0:0); DG(24:0/20:2(11Z,14Z)/0:0); DG(24:0/20:3(5Z,8Z,11Z)/0:0); DG(24:0/20:3(8Z,11Z,14Z)/0:0); DG(24:0/20:4(5Z,8Z,11Z,14Z)/0:0); DG(24:0/20:4(8Z,11Z,14Z,17Z)/0:0); DG(24:0/20:5(5Z,8Z,11Z,14Z,17Z)/0:0); DG(24:0/22:0/0:0); DG(24:0/22:1(13Z)/0:0); DG(24:0/22:2(13Z,16Z)/0:0); DG(24:0/22:4(7Z,10Z,13Z,16Z)/0:0); DG(24:0/22:5(4Z,7Z,10Z,13Z,16Z)/0:0); DG(24:0/22:5(7Z,10Z,13Z,16Z,19Z)/0:0); DG(24:0/22:6(4Z,7Z,10Z,13Z,16Z,19Z)/0:0); DG(24:0/24:0/0:0); DG(24:0/24:1(15Z)/0:0); DG(24:1(15Z)/14:0/0:0); DG(24:1(15Z)/14:1(9Z)/0:0); DG(24:1(15Z)/15:0/0:0); DG(24:1(15Z)/16:0/0:0); DG(24:1(15Z)/16:1(9Z)/0:0); DG(24:1(15Z)/18:0/0:0); DG(24:1(15Z)/18:1(11Z)/0:0); DG(24:1(15Z)/18:1(9Z)/0:0); DG(24:1(15Z)/18:2(9Z,12Z)/0:0); DG(24:1(15Z)/18:3(6Z,9Z,12Z)/0:0); DG(24:1(15Z)/18:3(9Z,12Z,15Z)/0:0); DG(24:1(15Z)/18:4(6Z,9Z,12Z,15Z)/0:0); DG(24:1(15Z)/20:0/0:0); DG(24:1(15Z)/20:1(11Z)/0:0); DG(24:1(15Z)/20:2(11Z,14Z)/0:0); DG(24:1(15Z)/20:3(5Z,8Z,11Z)/0:0); DG(24:1(15Z)/20:3(8Z,11Z,14Z)/0:0); DG(24:1(15Z)/20:4(5Z,8Z,11Z,14Z)/0:0); DG(24:1(15Z)/20:4(8Z,11Z,14Z,17Z)/0:0); DG(24:1(15Z)/20:5(5Z,8Z,11Z,14Z,17Z)/0:0); DG(24:1(15Z)/22:0/0:0); DG(24:1(15Z)/22:1(13Z)/0:0); DG(24:1(15Z)/22:2(13Z,16Z)/0:0); DG(24:1(15Z)/22:4(7Z,10Z,13Z,16Z)/0:0); DG(24:1(15Z)/22:5(4Z,7Z,10Z,13Z,16Z)/0:0); DG(24:1(15Z)/22:5(7Z,10Z,13Z,16Z,19Z)/0:0); DG(24:1(15Z)/22:6(4Z,7Z,10Z,13Z,16Z,19Z)/0:0); DG(24:1(15Z)/24:0/0:0); DG(24:1(15Z)/24:1(15Z)/0:0); Calcium; Adenosine triphosphate; ADP; DG(O-16:0/18:0/0:0) (PMID 12486725); DG(O-18:0/2:0/0:0); DG(14:0/0:0/14:0); DG(14:0/0:0/15:0); DG(14:0/0:0/16:0); DG(14:0/0:0/18:0); DG(14:0/0:0/20:0); DG(14:0/0:0/22:0); DG(14:0/0:0/24:0); DG(14:0/0:0/14:1n5); DG(14:0/0:0/16:1n7); DG(14:0/0:0/18:1n7); DG(14:0/0:0/18:1n9); DG(14:0/0:0/20:1n9); DG(14:0/0:0/20:3n9); DG(14:0/0:0/22:1n9); DG(14:0/0:0/24:1n9); DG(14:0/0:0/18:2n6); DG(14:0/0:0/18:3n6); DG(14:0/0:0/20:2n6); DG(14:0/0:0/20:3n6); DG(14:0/0:0/20:4n6); DG(14:0/0:0/22:2n6); DG(14:0/0:0/22:4n6); DG(14:0/0:0/22:5n6); DG(14:0/0:0/18:3n3); DG(14:0/0:0/18:4n3); DG(14:0/0:0/20:4n3); DG(14:0/0:0/20:5n3); DG(14:0/0:0/22:5n3); DG(14:0/0:0/22:6n3); DG(15:0/0:0/15:0); DG(15:0/0:0/16:0); DG(15:0/0:0/18:0); DG(15:0/0:0/20:0); DG(15:0/0:0/22:0); DG(15:0/0:0/24:0); DG(15:0/0:0/14:1n5); DG(15:0/0:0/16:1n7); DG(15:0/0:0/18:1n7); DG(15:0/0:0/18:1n9); DG(15:0/0:0/20:1n9); DG(15:0/0:0/20:3n9); DG(15:0/0:0/22:1n9); DG(15:0/0:0/24:1n9); DG(15:0/0:0/18:2n6); DG(15:0/0:0/18:3n6); DG(15:0/0:0/20:2n6); DG(15:0/0:0/20:3n6); DG(15:0/0:0/20:4n6); DG(15:0/0:0/22:2n6); DG(15:0/0:0/22:4n6); DG(15:0/0:0/22:5n6); DG(15:0/0:0/18:3n3); DG(15:0/0:0/18:4n3); DG(15:0/0:0/20:4n3); DG(15:0/0:0/20:5n3); DG(15:0/0:0/22:5n3); DG(15:0/0:0/22:6n3); DG(16:0/0:0/18:0); DG(16:0/0:0/20:0); DG(16:0/0:0/22:0); DG(16:0/0:0/24:0); DG(16:0/0:0/14:1n5); DG(16:0/0:0/16:1n7); DG(16:0/0:0/18:1n7); DG(16:0/0:0/18:1n9); DG(16:0/0:0/20:1n9); DG(16:0/0:0/20:3n9); DG(16:0/0:0/22:1n9); DG(16:0/0:0/24:1n9); DG(16:0/0:0/18:2n6); DG(16:0/0:0/18:3n6); DG(16:0/0:0/20:2n6); DG(16:0/0:0/20:3n6); DG(16:0/0:0/20:4n6); DG(16:0/0:0/22:2n6); DG(16:0/0:0/22:4n6); DG(16:0/0:0/22:5n6); DG(16:0/0:0/18:3n3); DG(16:0/0:0/18:4n3); DG(16:0/0:0/20:4n3); DG(16:0/0:0/20:5n3); DG(16:0/0:0/22:5n3); DG(16:0/0:0/22:6n3); DG(18:0/0:0/18:0); DG(18:0/0:0/20:0); DG(18:0/0:0/22:0); DG(18:0/0:0/24:0); DG(18:0/0:0/14:1n5); DG(18:0/0:0/16:1n7); DG(18:0/0:0/18:1n7); DG(18:0/0:0/18:1n9); DG(18:0/0:0/20:1n9); DG(18:0/0:0/20:3n9); DG(18:0/0:0/22:1n9); DG(18:0/0:0/24:1n9); DG(18:0/0:0/18:2n6); DG(18:0/0:0/18:3n6); DG(18:0/0:0/20:2n6); DG(18:0/0:0/20:3n6); DG(18:0/0:0/20:4n6); DG(18:0/0:0/22:2n6); DG(18:0/0:0/22:4n6); DG(18:0/0:0/22:5n6); DG(18:0/0:0/18:3n3); DG(18:0/0:0/18:4n3); DG(18:0/0:0/20:4n3); DG(18:0/0:0/20:5n3); DG(18:0/0:0/22:5n3); DG(18:0/0:0/22:6n3); DG(20:0/0:0/20:0); DG(20:0/0:0/22:0); DG(20:0/0:0/24:0); DG(20:0/0:0/14:1n5); DG(20:0/0:0/16:1n7); DG(20:0/0:0/18:1n7); DG(20:0/0:0/18:1n9); DG(20:0/0:0/20:1n9); DG(20:0/0:0/20:3n9); DG(20:0/0:0/22:1n9); DG(20:0/0:0/24:1n9); DG(20:0/0:0/18:2n6); DG(20:0/0:0/18:3n6); DG(20:0/0:0/20:2n6); DG(20:0/0:0/20:3n6); DG(20:0/0:0/20:4n6); DG(20:0/0:0/22:2n6); DG(20:0/0:0/22:4n6); DG(20:0/0:0/22:5n6); DG(20:0/0:0/18:3n3); DG(20:0/0:0/18:4n3); DG(20:0/0:0/20:4n3); DG(20:0/0:0/20:5n3); DG(20:0/0:0/22:5n3); DG(20:0/0:0/22:6n3); DG(22:0/0:0/22:0); DG(22:0/0:0/24:0); DG(22:0/0:0/14:1n5); DG(22:0/0:0/16:1n7); DG(22:0/0:0/18:1n7); DG(22:0/0:0/18:1n9); DG(22:0/0:0/20:1n9); DG(22:0/0:0/20:3n9); DG(22:0/0:0/22:1n9); DG(22:0/0:0/24:1n9); DG(22:0/0:0/18:2n6); DG(22:0/0:0/18:3n6); DG(22:0/0:0/20:2n6); DG(22:0/0:0/20:3n6); DG(22:0/0:0/20:4n6); DG(22:0/0:0/22:2n6); DG(22:0/0:0/22:4n6); DG(22:0/0:0/22:5n6); DG(22:0/0:0/18:3n3); DG(22:0/0:0/18:4n3); DG(22:0/0:0/20:4n3); DG(22:0/0:0/20:5n3); DG(22:0/0:0/22:5n3); DG(22:0/0:0/22:6n3); DG(24:0/0:0/24:0); DG(24:0/0:0/14:1n5); DG(24:0/0:0/16:1n7); DG(24:0/0:0/18:1n7); DG(24:0/0:0/18:1n9); DG(24:0/0:0/20:1n9); DG(24:0/0:0/20:3n9); DG(24:0/0:0/22:1n9); DG(24:0/0:0/24:1n9); DG(24:0/0:0/18:2n6); DG(24:0/0:0/18:3n6); DG(24:0/0:0/20:2n6); DG(24:0/0:0/20:3n6); DG(24:0/0:0/20:4n6); DG(24:0/0:0/22:2n6); DG(24:0/0:0/22:4n6); DG(24:0/0:0/22:5n6); DG(24:0/0:0/18:3n3); DG(24:0/0:0/18:4n3); DG(24:0/0:0/20:4n3); DG(24:0/0:0/20:5n3); DG(24:0/0:0/22:5n3); DG(24:0/0:0/22:6n3); DG(14:1n5/0:0/14:1n5); DG(14:1n5/0:0/16:1n7); DG(14:1n5/0:0/18:1n7); DG(14:1n5/0:0/18:1n9); DG(14:1n5/0:0/20:1n9); DG(14:1n5/0:0/20:3n9); DG(14:1n5/0:0/22:1n9); DG(14:1n5/0:0/24:1n9); DG(14:1n5/0:0/18:2n6); DG(14:1n5/0:0/18:3n6); DG(14:1n5/0:0/20:2n6); DG(14:1n5/0:0/20:3n6); DG(14:1n5/0:0/20:4n6); DG(14:1n5/0:0/22:2n6); DG(14:1n5/0:0/22:4n6); DG(14:1n5/0:0/22:5n6); DG(14:1n5/0:0/18:3n3); DG(14:1n5/0:0/18:4n3); DG(14:1n5/0:0/20:4n3); DG(14:1n5/0:0/20:5n3); DG(14:1n5/0:0/22:5n3); DG(14:1n5/0:0/22:6n3); DG(16:1n7/0:0/16:1n7); DG(16:1n7/0:0/18:1n7); DG(16:1n7/0:0/18:1n9); DG(16:1n7/0:0/20:1n9); DG(16:1n7/0:0/20:3n9); DG(16:1n7/0:0/22:1n9); DG(16:1n7/0:0/24:1n9); DG(16:1n7/0:0/18:2n6); DG(16:1n7/0:0/18:3n6); DG(16:1n7/0:0/20:2n6); DG(16:1n7/0:0/20:3n6); DG(16:1n7/0:0/20:4n6); DG(16:1n7/0:0/22:2n6); DG(16:1n7/0:0/22:4n6); DG(16:1n7/0:0/22:5n6); DG(16:1n7/0:0/18:3n3); DG(16:1n7/0:0/18:4n3); DG(16:1n7/0:0/20:4n3); DG(16:1n7/0:0/20:5n3); DG(16:1n7/0:0/22:5n3); DG(16:1n7/0:0/22:6n3); DG(18:1n7/0:0/18:1n7); DG(18:1n7/0:0/18:1n9); DG(18:1n7/0:0/20:1n9); DG(18:1n7/0:0/20:3n9); DG(18:1n7/0:0/22:1n9); DG(18:1n7/0:0/24:1n9); DG(18:1n7/0:0/18:2n6); DG(18:1n7/0:0/18:3n6); DG(18:1n7/0:0/20:2n6); DG(18:1n7/0:0/20:3n6); DG(18:1n7/0:0/20:4n6); DG(18:1n7/0:0/22:2n6); DG(18:1n7/0:0/22:4n6); DG(18:1n7/0:0/22:5n6); DG(18:1n7/0:0/18:3n3); DG(18:1n7/0:0/18:4n3); DG(18:1n7/0:0/20:4n3); DG(18:1n7/0:0/20:5n3); DG(18:1n7/0:0/22:5n3); DG(18:1n7/0:0/22:6n3); DG(18:1n9/0:0/18:1n9); DG(18:1n9/0:0/20:1n9); DG(18:1n9/0:0/20:3n9); DG(18:1n9/0:0/22:1n9); DG(18:1n9/0:0/24:1n9); DG(18:1n9/0:0/18:2n6); DG(18:1n9/0:0/18:3n6); DG(18:1n9/0:0/20:2n6); DG(18:1n9/0:0/20:3n6); DG(18:1n9/0:0/20:4n6); DG(18:1n9/0:0/22:2n6); DG(18:1n9/0:0/22:4n6); DG(18:1n9/0:0/22:5n6); DG(18:1n9/0:0/18:3n3); DG(18:1n9/0:0/18:4n3); DG(18:1n9/0:0/20:4n3); DG(18:1n9/0:0/20:5n3); DG(18:1n9/0:0/22:5n3); DG(18:1n9/0:0/22:6n3); DG(20:1n9/0:0/20:1n9); DG(20:1n9/0:0/20:3n9); DG(20:1n9/0:0/22:1n9); DG(20:1n9/0:0/24:1n9); DG(20:1n9/0:0/18:2n6); DG(20:1n9/0:0/18:3n6); DG(20:1n9/0:0/20:2n6); DG(20:1n9/0:0/20:3n6); DG(20:1n9/0:0/20:4n6); DG(20:1n9/0:0/22:2n6); DG(20:1n9/0:0/22:4n6); DG(20:1n9/0:0/22:5n6); DG(20:1n9/0:0/18:3n3); DG(20:1n9/0:0/18:4n3); DG(20:1n9/0:0/20:4n3); DG(20:1n9/0:0/20:5n3); DG(20:1n9/0:0/22:5n3); DG(20:1n9/0:0/22:6n3); DG(20:3n9/0:0/20:3n9); DG(20:3n9/0:0/22:1n9); DG(20:3n9/0:0/24:1n9); DG(20:3n9/0:0/18:2n6); DG(20:3n9/0:0/18:3n6); DG(20:3n9/0:0/20:2n6); DG(20:3n9/0:0/20:3n6); DG(20:3n9/0:0/20:4n6); DG(20:3n9/0:0/22:2n6); DG(20:3n9/0:0/22:4n6); DG(20:3n9/0:0/22:5n6); DG(20:3n9/0:0/18:3n3); DG(20:3n9/0:0/18:4n3); DG(20:3n9/0:0/20:4n3); DG(20:3n9/0:0/20:5n3); DG(20:3n9/0:0/22:5n3); DG(20:3n9/0:0/22:6n3); DG(22:1n9/0:0/22:1n9); DG(22:1n9/0:0/24:1n9); DG(22:1n9/0:0/18:2n6); DG(22:1n9/0:0/18:3n6); DG(22:1n9/0:0/20:2n6); DG(22:1n9/0:0/20:3n6); DG(22:1n9/0:0/20:4n6); DG(22:1n9/0:0/22:2n6); DG(22:1n9/0:0/22:4n6); DG(22:1n9/0:0/22:5n6); DG(22:1n9/0:0/18:3n3); DG(22:1n9/0:0/18:4n3); DG(22:1n9/0:0/20:4n3); DG(22:1n9/0:0/20:5n3); DG(22:1n9/0:0/22:5n3); DG(22:1n9/0:0/22:6n3); DG(24:1n9/0:0/24:1n9); DG(24:1n9/0:0/18:2n6); DG(24:1n9/0:0/18:3n6); DG(24:1n9/0:0/20:2n6); DG(24:1n9/0:0/20:3n6); DG(24:1n9/0:0/20:4n6); DG(24:1n9/0:0/22:2n6); DG(24:1n9/0:0/22:4n6); DG(24:1n9/0:0/22:5n6); DG(24:1n9/0:0/18:3n3); DG(24:1n9/0:0/18:4n3); DG(24:1n9/0:0/20:4n3); DG(24:1n9/0:0/20:5n3); DG(24:1n9/0:0/22:5n3); DG(24:1n9/0:0/22:6n3); DG(18:2n6/0:0/18:2n6); DG(18:2n6/0:0/18:3n6); DG(18:2n6/0:0/20:2n6); DG(18:2n6/0:0/20:3n6); DG(18:2n6/0:0/20:4n6); DG(18:2n6/0:0/22:2n6); DG(18:2n6/0:0/22:4n6); DG(18:2n6/0:0/22:5n6); DG(18:2n6/0:0/18:3n3); DG(18:2n6/0:0/18:4n3); DG(18:2n6/0:0/20:4n3); DG(18:2n6/0:0/20:5n3); DG(18:2n6/0:0/22:5n3); DG(18:2n6/0:0/22:6n3); DG(18:3n6/0:0/18:3n6); DG(18:3n6/0:0/20:2n6); DG(18:3n6/0:0/20:3n6); DG(18:3n6/0:0/20:4n6); DG(18:3n6/0:0/22:2n6); DG(18:3n6/0:0/22:4n6); DG(18:3n6/0:0/22:5n6); DG(18:3n6/0:0/18:3n3); DG(18:3n6/0:0/18:4n3); DG(18:3n6/0:0/20:4n3); DG(18:3n6/0:0/20:5n3); DG(18:3n6/0:0/22:5n3); DG(18:3n6/0:0/22:6n3); DG(20:2n6/0:0/20:2n6); DG(20:2n6/0:0/20:3n6); DG(20:2n6/0:0/20:4n6); DG(20:2n6/0:0/22:2n6); DG(20:2n6/0:0/22:4n6); DG(20:2n6/0:0/22:5n6); DG(20:2n6/0:0/18:3n3); DG(20:2n6/0:0/18:4n3); DG(20:2n6/0:0/20:4n3); DG(20:2n6/0:0/20:5n3); DG(20:2n6/0:0/22:5n3); DG(20:2n6/0:0/22:6n3); DG(20:3n6/0:0/20:3n6); DG(20:3n6/0:0/20:4n6); DG(20:3n6/0:0/22:2n6); DG(20:3n6/0:0/22:4n6); DG(20:3n6/0:0/22:5n6); DG(20:3n6/0:0/18:3n3); DG(20:3n6/0:0/18:4n3); DG(20:3n6/0:0/20:4n3); DG(20:3n6/0:0/20:5n3); DG(20:3n6/0:0/22:5n3); DG(20:3n6/0:0/22:6n3); DG(20:4n6/0:0/20:4n6); DG(20:4n6/0:0/22:2n6); DG(20:4n6/0:0/22:4n6); DG(20:4n6/0:0/22:5n6); DG(20:4n6/0:0/18:3n3); DG(20:4n6/0:0/18:4n3); DG(20:4n6/0:0/20:4n3); DG(20:4n6/0:0/20:5n3); DG(20:4n6/0:0/22:5n3); DG(20:4n6/0:0/22:6n3); DG(22:2n6/0:0/22:2n6); DG(22:2n6/0:0/22:4n6); DG(22:2n6/0:0/22:5n6); DG(22:2n6/0:0/18:3n3); DG(22:2n6/0:0/18:4n3); DG(22:2n6/0:0/20:4n3); DG(22:2n6/0:0/20:5n3); DG(22:2n6/0:0/22:5n3); DG(22:2n6/0:0/22:6n3); DG(22:4n6/0:0/22:4n6); DG(22:4n6/0:0/22:5n6); DG(22:4n6/0:0/18:3n3); DG(22:4n6/0:0/18:4n3); DG(22:4n6/0:0/20:4n3); DG(22:4n6/0:0/20:5n3); DG(22:4n6/0:0/22:5n3); DG(22:4n6/0:0/22:6n3); DG(22:5n6/0:0/22:5n6); DG(22:5n6/0:0/18:3n3); DG(22:5n6/0:0/18:4n3); DG(22:5n6/0:0/20:4n3); DG(22:5n6/0:0/20:5n3); DG(22:5n6/0:0/22:5n3); DG(22:5n6/0:0/22:6n3); DG(18:3n3/0:0/18:3n3); DG(18:3n3/0:0/18:4n3); DG(18:3n3/0:0/20:4n3); DG(18:3n3/0:0/20:5n3); DG(18:3n3/0:0/22:5n3); DG(18:3n3/0:0/22:6n3); DG(18:4n3/0:0/18:4n3); DG(18:4n3/0:0/20:4n3); DG(18:4n3/0:0/20:5n3); DG(18:4n3/0:0/22:5n3); DG(18:4n3/0:0/22:6n3); DG(20:4n3/0:0/20:4n3); DG(20:4n3/0:0/20:5n3); DG(20:4n3/0:0/22:5n3); DG(20:4n3/0:0/22:6n3); DG(20:5n3/0:0/20:5n3); DG(20:5n3/0:0/22:5n3); DG(20:5n3/0:0/22:6n3); DG(22:5n3/0:0/22:5n3); DG(22:5n3/0:0/22:6n3); DG(22:6n3/0:0/22:6n3); Diacylglycerol

## Gene Ontology
Function: cation binding; protein kinase c activity; protein kinase activity; protein serine/threonine kinase activity; ion binding; transferase activity, transferring phosphorus-containing groups; transferase activity; zinc ion binding; transition metal ion binding; kinase activity; nucleoside binding; purine nucleoside binding; adenyl nucleotide binding; adenyl ribonucleotide binding; atp binding; metal ion binding; binding; catalytic activity
Process: signaling pathway; metabolic process; protein amino acid phosphorylation; phosphorus metabolic process; cellular metabolic process; phosphate metabolic process; intracellular signaling pathway; signaling; phosphorylation

## References
PMID 15489334, PMID 19608861, PMID 18669648, PMID 18691976, PMID 18083107, PMID 15851033, PMID 3755548, PMID 8375396, PMID 9545390, PMID 10441600, PMID 12644968